Vitamin B6 metabolism in Escherichia coli O111 H11 str CFSAN001630
Subsystem of AGORA2 Escherichia coli O111 H11 str CFSAN001630, a genome-scale metabolic model of Escherichia coli O111 H11 str CFSAN001630, version 2.01. It holds 14 reactions and 14 genes.

reaction | equation | compartment | EC | gene rule | PMID
Erythrose 4-phosphate dehydrogenase | D-Erythrose 4-phosphate + H2O + NAD+ ⇌ 4-Phospho-D-erythronate + 2 H+ + NADH | cytosol | 1.2.1.72 | 1232151.3.2109.peg | -
Erythronate 4-phosphate (4per) dehydrogenase | 4-Phospho-D-erythronate + NAD+ ⇌ H+ + NADH + 2-Oxo-3-hydroxy-4-phosphobutanoate | cytosol | 1.1.1.290 | 1232151.3.3459_3.peg or 1232151.3.4810_4.peg | -
O-Phospho-4-hydroxy-L-threonine:2-oxoglutarate aminotransferase | L-glutamate + 2-Oxo-3-hydroxy-4-phosphobutanoate ⇌ 2-Oxoglutarate + O-Phospho-4-hydroxy-L-threonine | cytosol | 2.6.1.52 | 1232151.3.467.peg | -
4-Hydroxy-L-threonine synthase | H2O + O-Phospho-4-hydroxy-L-threonine → 4-Hydroxy-L-threonine + phosphate | cytosol | 4.2.3.1 | CFSAN001630_RS09705 | -
NAD-dependent threonine 4-phosphate dehydrogenase | NAD+ + O-Phospho-4-hydroxy-L-threonine ⇌ 2-Amino-3-oxo-4-phosphonooxybutyrate + H+ + NADH | cytosol | 1.1.1.262 | 1232151.3.4682_6.peg | -
4-hydroxythreonine-4-phosphate dehydrogenase | 2-Amino-3-oxo-4-phosphonooxybutyrate + H+ → 3-Amino-2-oxopropyl phosphate + CO2 | cytosol | 1.1.1.262 | - | -
pyridoxine 5-phosphate synthase | 3-Amino-2-oxopropyl phosphate + 1-deoxy-D-xylulose 5-phosphate → 2 H2O + H+ + Pyridoxine 5-phosphate + phosphate | cytosol | 2.6.99.2 | 1232151.3.4581.peg | -
Pyridoxine 5-Phosphate Oxidase | O2 + Pyridoxine 5-phosphate → Hydrogen peroxide + Pyridoxal 5-phosphate | cytosol | 1.4.3.5 | 1232151.3.4332.peg | -
Pyridoxal 5-Phosphate Phosphatase | H2O + Pyridoxal 5-phosphate → phosphate + Pyridoxal | cytosol | 3.1.3.74 | 1232151.3.249_16.peg | -
Pyridoxal Kinase | ATP + Pyridoxal → ADP + H+ + Pyridoxal 5-phosphate | cytosol | 2.7.1.35 | 1232151.3.3713_11.peg or 1232151.3.4330_11.peg | -
pyridoxine 5-phosphate oxidase (anaerboic | NAD+ + Pyridoxine 5-phosphate → H+ + NADH + Pyridoxal 5-phosphate | cytosol | 1.4.3.5 | - | -
Pyridoxamine Kinase | ATP + Pyridoxamine → ADP + H+ + Pyridoxamine 5-phosphate | cytosol | 2.7.1.35 | CFSAN001630_RS19020 or CFSAN001630_RS22160 | -
Pyridoxamine 5-Phosphate Oxidase | H2O + O2 + Pyridoxamine 5-phosphate → Hydrogen peroxide + Ammonium + Pyridoxal 5-phosphate | cytosol | 1.4.3.5 | CFSAN001630_RS22170 | -
Pyridoxine Kinase | ATP + Pyridoxine → ADP + H+ + Pyridoxine 5-phosphate | cytosol | 2.7.1.35 | CFSAN001630_RS19020 or CFSAN001630_RS22160 | -